A KEGG organism pathway
Organism: Lacticaseibacillus paracasei LOCK919 (Prokaryotes > Bacteria > Bacilli > Lacticaseibacillus)
Derived from the reference map by orthology, which does not show that the pathway is active here.

Genes:
LOCK919_2529: Preprotein translocase subunit SecE [K03073]
LOCK919_1120: Preprotein translocase subunit SecG [K03075]
LOCK919_1258: Preprotein translocase subunit SecY [K03076]
LOCK919_2707: Preprotein translocase secY subunit [K03076]
LOCK919_0876: Preprotein translocase subunit YajC [K03210]
LOCK919_2913: Preprotein translocase subunit YajC [K03210]
LOCK919_3164: Inner membrane protein translocase component YidC, short form OxaI-like protein [K03217]
LOCK919_1849: Inner membrane protein translocase component YidC, OxaA protein [K03217]
LOCK919_1257: Protein export cytoplasm protein SecA2 ATPase RNA helicase [K03070; EC 7.4.2.8]
LOCK919_1074: Protein export cytoplasm protein SecA ATPase RNA helicase [K03070; EC 7.4.2.8]
LOCK919_1776: Signal recognition particle receptor protein FtsY [K03110]
LOCK919_1773: Signal recognition particle, subunit Ffh SRP54 [K03106; EC 3.6.5.4]
LOCK919_0615: Hypothetical protein [K03205; EC 7.4.2.8]

The pathway described above: Bacterial secretion system - Lacticaseibacillus paracasei LOCK919
KEGG pathway lcl03070
Class: Environmental Information Processing > Membrane transport

Gram-negative bacteria secrete a wide range of proteins whose functions include biogenesis of organelles, such as pilli and flagella, nutrient acquisition, virulence, and efflux of drugs and other toxins. Six distinct secretion systems have been shown to mediate protein export through the inner and outer membranes of Gram-negative bacteria. These pathways are highly conserved throughout the Gram-negative bacterial species. In Gram-positive bacteria, secreted proteins are commonly translocated across the single membrane by the Sec pathway or the two-arginine (Tat) pathway.
